Biosynthesis of cofactors - Cellulomonas sp. PSBB021
KEGG pathway cez01240
Organism: Cellulomonas sp. PSBB021 (Prokaryotes > Bacteria > Actinomycetota > Cellulomonas)
Projected from a reference pathway through KEGG orthologs, so not all of it need apply to this organism.
Class: Pathway map

Pyrimidine ribonucleotide biosynthesis, UMP => UDP/UTP,CDP/CTP (module M00052, complete in this genome)
(1) UMP <=> UDP. ATP + UMP <=> ADP + UDP (R00158, EC 2.7.4.22). Catalysed by uridylate kinase: CBP52_02830.
(2) UDP <=> UTP. ATP + UDP <=> ADP + UTP (R00156, EC 2.7.4.6). Catalysed by nucleoside-diphosphate kinase: CBP52_02695.
(3) UTP => CTP. ATP + UTP + Ammonia <=> ADP + Orthophosphate + CTP (R00571, EC 6.3.4.2). Catalysed by CTP synthase: CBP52_03695. Alternatively: ATP + UTP + L-Glutamine + H2O <=> ADP + Orthophosphate + CTP + L-Glutamate (R00573, EC 6.3.4.2). Catalysed by CTP synthase: CBP52_03695.
(4) CTP <=> CDP. ATP + CDP <=> ADP + CTP (R00570, EC 2.7.4.6). Catalysed by nucleoside-diphosphate kinase: CBP52_02695.

NAD biosynthesis, aspartate => quinolinate => NAD (module M00115, complete in this genome)
(1) L-Aspartate => Iminoaspartate. L-Aspartate + Oxygen <=> Iminoaspartate + Hydrogen peroxide (R00481, EC 1.4.3.16). Catalysed by L-aspartate oxidase: CBP52_15900.
(2) Iminoaspartate => Quinolinate. Quinolinate + 2 H2O + Orthophosphate <=> Iminoaspartate + Glycerone phosphate (R04292, EC 2.5.1.72). Catalysed by quinolinate synthase: CBP52_06050.
(3) Quinolinate => Nicotinate D-ribonucleotide. Nicotinate D-ribonucleotide + Diphosphate + CO2 <=> Quinolinate + 5-Phospho-alpha-D-ribose 1-diphosphate (R03348, EC 2.4.2.19). Catalysed by nicotinate-nucleotide pyrophosphorylase (carboxylating): CBP52_15905.
(4) Nicotinate D-ribonucleotide => Deamino-NAD+. ATP + Nicotinate D-ribonucleotide <=> Diphosphate + Deamino-NAD+ (R03005, EC 2.7.7.18). Catalysed by nicotinate-nucleotide adenylyltransferase: CBP52_07400.
(5) Deamino-NAD+ => NAD+. ATP + Deamino-NAD+ + L-Glutamine + H2O <=> AMP + Diphosphate + NAD+ + L-Glutamate (R00257, EC 6.3.5.1). Catalysed by NAD+ synthase (glutamine-hydrolysing): CBP52_06380.

Coenzyme A biosynthesis, pantothenate => CoA (module M00120, complete in this genome)
(1) Pantothenate => D-4'-Phosphopantothenate. ATP + Pantothenate <=> ADP + D-4'-Phosphopantothenate (R03018, EC 2.7.1.33). Catalysed by type I pantothenate kinase: CBP52_09225.
(2) D-4'-Phosphopantothenate => (R)-4'-Phosphopantothenoyl-L-cysteine. CTP + D-4'-Phosphopantothenate + L-Cysteine <=> CMP + Diphosphate + (R)-4'-Phosphopantothenoyl-L-cysteine (R04231, EC 6.3.2.5). Catalysed by phosphopantothenoylcysteine decarboxylase / phosphopantothenate---cysteine ligase: CBP52_04460.
(3) (R)-4'-Phosphopantothenoyl-L-cysteine => Pantetheine 4'-phosphate. (R)-4'-Phosphopantothenoyl-L-cysteine <=> Pantetheine 4'-phosphate + CO2 (R03269, EC 4.1.1.36). Catalysed by phosphopantothenoylcysteine decarboxylase / phosphopantothenate---cysteine ligase: CBP52_04460.
(4) Pantetheine 4'-phosphate => Dephospho-CoA. ATP + Pantetheine 4'-phosphate <=> Diphosphate + Dephospho-CoA (R03035, EC 2.7.7.3). Catalysed by pantetheine-phosphate adenylyltransferase: CBP52_07665.
(5) Dephospho-CoA => CoA. ATP + Dephospho-CoA <=> ADP + CoA (R00130, EC 2.7.1.24). Catalysed by dephospho-CoA kinase: CBP52_05050.

Adenine ribonucleotide biosynthesis, IMP => ADP,ATP (module M00049, complete in this genome)
(1) IMP => N6-(1,2-Dicarboxyethyl)-AMP. GTP + IMP + L-Aspartate <=> GDP + Orthophosphate + N6-(1,2-Dicarboxyethyl)-AMP (R01135, EC 6.3.4.4). Catalysed by adenylosuccinate synthase: CBP52_10915.
(2) N6-(1,2-Dicarboxyethyl)-AMP => AMP. N6-(1,2-Dicarboxyethyl)-AMP <=> Fumarate + AMP (R01083, EC 4.3.2.2). Catalysed by adenylosuccinate lyase: CBP52_13360.
(3) AMP => ADP. ATP + AMP <=> 2 ADP (R00127, EC 2.7.4.3). Catalysed by adenylate kinase: CBP52_09435.
(4) ADP => ATP. ATP + NDP <=> ADP + Nucleoside triphosphate (R00331, EC 2.7.4.6). Catalysed by nucleoside-diphosphate kinase: CBP52_02695.

Lipoic acid biosynthesis, plants and bacteria, octanoyl-ACP => dihydrolipoyl-E2/H (module M00881, complete in this genome)
(1) Octanoyl-[acp] => [Lipoyl-carrier protein E2]-N6-octanoyl-L-lysine. Octanoyl-[acp] + Lipoyl-carrier protein E2 <=> [Lipoyl-carrier protein E2]-N6-octanoyl-L-lysine + Acyl-carrier protein (R12427, EC 2.3.1.181). Catalysed by lipoyl(octanoyl) transferase: CBP52_06245.
(2) [Lipoyl-carrier protein E2]-N6-octanoyl-L-lysine => Enzyme N6-(dihydrolipoyl)lysine. [Lipoyl-carrier protein E2]-N6-octanoyl-L-lysine + [Fe-S] cluster scaffold protein carrying a [4Fe-4S]2+ cluster + 2 S-Adenosyl-L-methionine + 2 Reduced [2Fe-2S] ferredoxin + 8 H+ <=> Enzyme N6-(dihydrolipoyl)lysine + [Fe-S] cluster scaffold protein + 2 Hydrogen sulfide + 4 Fe2+ + 2 L-Methionine + 2 5'-Deoxyadenosine + 2 Oxidized [2Fe-2S] ferredoxin (R12423, EC 2.8.1.8). Catalysed by lipoyl synthase: CBP52_06255.
(3) From the substrate of step 1: Octanoyl-[acp] => [Glycine cleavage system H]-N6-octanoyl-L-lysine. Octanoyl-[acp] + Glycine cleavage system H <=> [Glycine cleavage system H]-N6-octanoyl-L-lysine + Acyl-carrier protein (R12428, EC 2.3.1.181). Catalysed by lipoyl(octanoyl) transferase: CBP52_06245.
(4) [Glycine cleavage system H]-N6-octanoyl-L-lysine => Dihydrolipoylprotein. [Glycine cleavage system H]-N6-octanoyl-L-lysine + [Fe-S] cluster scaffold protein carrying a [4Fe-4S]2+ cluster + 2 S-Adenosyl-L-methionine + 2 Reduced [2Fe-2S] ferredoxin + 8 H+ <=> Dihydrolipoylprotein + [Fe-S] cluster scaffold protein + 2 Hydrogen sulfide + 4 Fe2+ + 2 L-Methionine + 2 5'-Deoxyadenosine + 2 Oxidized [2Fe-2S] ferredoxin (R12424, EC 2.8.1.8). Catalysed by lipoyl synthase: CBP52_06255.

Riboflavin biosynthesis, plants and bacteria, GTP => riboflavin/FMN/FAD (module M00125, partly present)
(1) GTP => 2,5-Diamino-6-(5-phospho-D-ribosylamino)pyrimidin-4(3H)-one. GTP + 4 H2O <=> Formate + 2,5-Diamino-6-(5-phospho-D-ribosylamino)pyrimidin-4(3H)-one + 2 Orthophosphate (R00425, EC 3.5.4.25). Catalysed by 3,4-dihydroxy 2-butanone 4-phosphate synthase / GTP cyclohydrolase II: CBP52_04500.
(2) 2,5-Diamino-6-(5-phospho-D-ribosylamino)pyrimidin-4(3H)-one => 5-Amino-6-(5'-phosphoribosylamino)uracil. 2,5-Diamino-6-(5-phospho-D-ribosylamino)pyrimidin-4(3H)-one + H2O <=> 5-Amino-6-(5'-phosphoribosylamino)uracil + Ammonia (R03459, EC 3.5.4.26). Catalysed by diaminohydroxyphosphoribosylaminopyrimidine deaminase / 5-amino-6-(5-phosphoribosylamino)uracil reductase: CBP52_04490.
(3) 5-Amino-6-(5'-phosphoribosylamino)uracil => 5-Amino-6-(5'-phospho-D-ribitylamino)uracil. 5-Amino-6-(5'-phospho-D-ribitylamino)uracil + NADP+ <=> 5-Amino-6-(5'-phosphoribosylamino)uracil + NADPH + H+ (R03458, EC 1.1.1.193). Catalysed by diaminohydroxyphosphoribosylaminopyrimidine deaminase / 5-amino-6-(5-phosphoribosylamino)uracil reductase: CBP52_04490.
(4) 5-Amino-6-(5'-phospho-D-ribitylamino)uracil => 5-Amino-6-(1-D-ribitylamino)uracil. Reaction R07280. No gene is listed for this step.
(5) New starting compound: D-Ribulose 5-phosphate => L-3,4-Dihydroxybutan-2-one 4-phosphate. D-Ribulose 5-phosphate <=> L-3,4-Dihydroxybutan-2-one 4-phosphate + Formate (R07281, EC 4.1.99.12). Catalysed by 3,4-dihydroxy 2-butanone 4-phosphate synthase / GTP cyclohydrolase II: CBP52_04500.
(6) 5-Amino-6-(1-D-ribitylamino)uracil + L-3,4-Dihydroxybutan-2-one 4-phosphate => 6,7-Dimethyl-8-(D-ribityl)lumazine. 5-Amino-6-(1-D-ribitylamino)uracil + L-3,4-Dihydroxybutan-2-one 4-phosphate <=> 6,7-Dimethyl-8-(D-ribityl)lumazine + 2 H2O + Orthophosphate (R04457, EC 2.5.1.78). Catalysed by 6,7-dimethyl-8-ribityllumazine synthase: CBP52_04505.
(7) 6,7-Dimethyl-8-(D-ribityl)lumazine => Riboflavin. 2 6,7-Dimethyl-8-(D-ribityl)lumazine <=> Riboflavin + 5-Amino-6-(1-D-ribitylamino)uracil (R00066, EC 2.5.1.9). Catalysed by riboflavin synthase: CBP52_04495.
(8) Riboflavin => FMN. ATP + Riboflavin <=> ADP + FMN (R00549, EC 2.7.1.26). Catalysed by riboflavin kinase / FMN adenylyltransferase: CBP52_02940.
(9) FMN => FAD. ATP + FMN <=> Diphosphate + FAD (R00161, EC 2.7.7.2). Catalysed by riboflavin kinase / FMN adenylyltransferase: CBP52_02940.

Heme biosynthesis, plants and bacteria, glutamate => heme (module M00121, partly present)
(1) L-Glutamate => L-Glutamyl-tRNA(Glu). tRNA(Glu) + L-Glutamate + ATP <=> L-Glutamyl-tRNA(Glu) + Diphosphate + AMP (R05578, EC 6.1.1.17). Catalysed by glutamyl-tRNA synthetase: CBP52_01470.
(2) L-Glutamyl-tRNA(Glu) => (S)-4-Amino-5-oxopentanoate. L-Glutamyl-tRNA(Glu) + NADPH + H+ <=> (S)-4-Amino-5-oxopentanoate + tRNA(Glu) + NADP+ (R04109, EC 1.2.1.70). Catalysed by glutamyl-tRNA reductase: CBP52_13370.
(3) (S)-4-Amino-5-oxopentanoate => 5-Aminolevulinate. 5-Aminolevulinate <=> (S)-4-Amino-5-oxopentanoate (R02272, EC 5.4.3.8). Catalysed by glutamate-1-semialdehyde 2,1-aminomutase: CBP52_13400.
(4) 5-Aminolevulinate => Porphobilinogen. Reaction R00036. No gene is listed for this step.
(5) Porphobilinogen => Hydroxymethylbilane. 4 Porphobilinogen + H2O <=> Hydroxymethylbilane + 4 Ammonia (R00084, EC 2.5.1.61). Catalysed by hydroxymethylbilane synthase: CBP52_13385.
(6) Hydroxymethylbilane => Uroporphyrinogen III. Hydroxymethylbilane <=> Uroporphyrinogen III + H2O (R03165, EC 4.2.1.75). Catalysed by uroporphyrinogen-III synthase: CBP52_08265, CBP52_13390.
(7) Uroporphyrinogen III => Coproporphyrinogen III. Uroporphyrinogen III <=> Coproporphyrinogen III + 4 CO2 (R03197, EC 4.1.1.37). Catalysed by uroporphyrinogen decarboxylase: CBP52_13375.
(8) Coproporphyrinogen III => Protoporphyrinogen IX. Reaction R03220 or R06895. No gene is listed for this step.
(9) Protoporphyrinogen IX => Protoporphyrin. Protoporphyrinogen IX + 3 Quinone <=> Protoporphyrin + 3 Hydroquinone (R09489, EC 1.3.5.3). Catalysed by menaquinone-dependent protoporphyrinogen oxidase: CBP52_06250, CBP52_08235.
(10) Protoporphyrin => Heme. Protoporphyrin + Fe2+ <=> Heme + 2 H+ (R00310, EC 4.98.1.1). Catalysed by protoporphyrin/coproporphyrin ferrochelatase: CBP52_08230.

Tetrahydrofolate biosynthesis, GTP => THF (module M00126, partly present)
(1) GTP => Formamidopyrimidine nucleoside triphosphate. GTP + H2O <=> Formamidopyrimidine nucleoside triphosphate (R00428, EC 3.5.4.16). Catalysed by GTP cyclohydrolase IA: CBP52_15840.
(2) Formamidopyrimidine nucleoside triphosphate => 2,5-Diaminopyrimidine nucleoside triphosphate. Formamidopyrimidine nucleoside triphosphate + H2O <=> 2,5-Diaminopyrimidine nucleoside triphosphate + Formate (R05046, EC 3.5.4.16). Catalysed by GTP cyclohydrolase IA: CBP52_15840.
(3) 2,5-Diaminopyrimidine nucleoside triphosphate <=> 2,5-Diamino-6-(5'-triphosphoryl-3',4'-trihydroxy-2'-oxopentyl)-amino-4-oxopyrimidine (R05048, EC 3.5.4.16). Catalysed by GTP cyclohydrolase IA: CBP52_15840.
(4) 2,5-Diamino-6-(5'-triphosphoryl-3',4'-trihydroxy-2'-oxopentyl)-amino-4-oxopyrimidine => 7,8-Dihydroneopterin 3'-triphosphate. 7,8-Dihydroneopterin 3'-triphosphate + H2O <=> 2,5-Diamino-6-(5'-triphosphoryl-3',4'-trihydroxy-2'-oxopentyl)-amino-4-oxopyrimidine (R04639, EC 3.5.4.16). Catalysed by GTP cyclohydrolase IA: CBP52_15840.
(5) 7,8-Dihydroneopterin 3'-triphosphate => Dihydroneopterin phosphate. Reaction R04638. No gene is listed for this step.
(6) Dihydroneopterin phosphate => 7,8-Dihydroneopterin. Reaction R04621. No gene is listed for this step.
* Alternative to steps 5-6: 7,8-Dihydroneopterin 3'-triphosphate => 7,8-Dihydroneopterin. 7,8-Dihydroneopterin 3'-triphosphate + 3 H2O <=> 7,8-Dihydroneopterin + 3 Orthophosphate (R04620, EC 3.1.3.1). Catalysed by alkaline phosphatase: CBP52_11820.
(7) 7,8-Dihydroneopterin => 6-(Hydroxymethyl)-7,8-dihydropterin. 7,8-Dihydroneopterin <=> Glycolaldehyde + 6-(Hydroxymethyl)-7,8-dihydropterin (R03504, EC 4.1.2.25). Catalysed by dihydroneopterin aldolase / 2-amino-4-hydroxy-6-hydroxymethyldihydropteridine diphosphokinase: CBP52_15865.
(8) 6-(Hydroxymethyl)-7,8-dihydropterin => 6-Hydroxymethyl-7,8-dihydropterin diphosphate. ATP + 6-(Hydroxymethyl)-7,8-dihydropterin <=> AMP + 6-Hydroxymethyl-7,8-dihydropterin diphosphate (R03503, EC 2.7.6.3). Catalysed by dihydroneopterin aldolase / 2-amino-4-hydroxy-6-hydroxymethyldihydropteridine diphosphokinase: CBP52_15865.
(9) From the product of step 7: 6-(Hydroxymethyl)-7,8-dihydropterin => Dihydropteroate. 6-(Hydroxymethyl)-7,8-dihydropterin + 4-Aminobenzoate <=> Dihydropteroate + H2O (R03066, EC 2.5.1.15). Catalysed by dihydropteroate synthase: CBP52_00375, CBP52_15860.
(10) From the product of step 8: 6-Hydroxymethyl-7,8-dihydropterin diphosphate => Dihydropteroate. 6-Hydroxymethyl-7,8-dihydropterin diphosphate + 4-Aminobenzoate <=> Diphosphate + Dihydropteroate (R03067, EC 2.5.1.15). Catalysed by dihydropteroate synthase: CBP52_00375, CBP52_15860.
(11) Dihydropteroate => Dihydrofolate. ATP + Dihydropteroate + L-Glutamate <=> ADP + Orthophosphate + Dihydrofolate (R02237, EC 6.3.2.12, 6.3.2.17). Catalysed by dihydrofolate synthase / folylpolyglutamate synthase: CBP52_02660.
(12) Dihydrofolate <=> Tetrahydrofolate. Tetrahydrofolate + NAD+ <=> Dihydrofolate + NADH + H+ (R00936, EC 1.5.1.3). Catalysed by dihydrofolate reductase: CBP52_03005. Alternatively: Tetrahydrofolate + NADP+ <=> Dihydrofolate + NADPH + H+ (R00939, EC 1.5.1.3). Catalysed by dihydrofolate reductase: CBP52_03005.

Menaquinone biosynthesis, chorismate (+ polyprenyl-PP) => menaquinol (module M00116, partly present)
(1) Chorismate <=> Isochorismate (R01717, EC 5.4.4.2). Catalysed by menaquinone-specific isochorismate synthase: CBP52_09965.
(2) Isochorismate => 2-Succinyl-5-enolpyruvyl-6-hydroxy-3-cyclohexene-1-carboxylate. Isochorismate + 2-Oxoglutarate <=> 2-Succinyl-5-enolpyruvyl-6-hydroxy-3-cyclohexene-1-carboxylate + CO2 (R08165, EC 2.2.1.9). Catalysed by 2-succinyl-5-enolpyruvyl-6-hydroxy-3-cyclohexene-1-carboxylate synthase: CBP52_09975.
(3) 2-Succinyl-5-enolpyruvyl-6-hydroxy-3-cyclohexene-1-carboxylate => (1R,6R)-6-Hydroxy-2-succinylcyclohexa-2,4-diene-1-carboxylate. Reaction R08166. No gene is listed for this step.
(4) (1R,6R)-6-Hydroxy-2-succinylcyclohexa-2,4-diene-1-carboxylate => 2-Succinylbenzoate. 2-Succinylbenzoate + H2O <=> (1R,6R)-6-Hydroxy-2-succinylcyclohexa-2,4-diene-1-carboxylate (R04031, EC 4.2.1.113). Catalysed by o-succinylbenzoate synthase: CBP52_09980.
(5) 2-Succinylbenzoate => 2-Succinylbenzoyl-CoA. ATP + 2-Succinylbenzoate + CoA <=> AMP + Diphosphate + 2-Succinylbenzoyl-CoA (R04030, EC 6.2.1.26). Catalysed by o-succinylbenzoate---CoA ligase: CBP52_10000.
(6) 2-Succinylbenzoyl-CoA => 1,4-Dihydroxy-2-naphthoyl-CoA. 2-Succinylbenzoyl-CoA <=> 1,4-Dihydroxy-2-naphthoyl-CoA + H2O (R07263, EC 4.1.3.36). Catalysed by naphthoate synthase: CBP52_09985.
(7) 1,4-Dihydroxy-2-naphthoyl-CoA => 1,4-Dihydroxy-2-naphthoate. Reaction R07262. No gene is listed for this step.
(8) 1,4-Dihydroxy-2-naphthoate + all-trans-Polyprenyl diphosphate => Demethylmenaquinol. all-trans-Polyprenyl diphosphate + 1,4-Dihydroxy-2-naphthoate <=> Demethylmenaquinol + Diphosphate + CO2 (R10757, EC 2.5.1.74). Catalysed by 1,4-dihydroxy-2-naphthoate polyprenyltransferase: CBP52_10005.
(9) Demethylmenaquinol => Menaquinol. Demethylmenaquinol + S-Adenosyl-L-methionine <=> Menaquinol + S-Adenosyl-L-homocysteine (R09736, EC 2.1.1.163). Catalysed by demethylmenaquinone methyltransferase / 2-methoxy-6-polyprenyl-1,4-benzoquinol methylase: CBP52_09960.

Siroheme biosynthesis, glutamyl-tRNA => siroheme (module M00846, partly present)
(1) L-Glutamyl-tRNA(Glu) => (S)-4-Amino-5-oxopentanoate. Reaction R04109 (CBP52_13370), as in step 2 of module M00121.
(2) (S)-4-Amino-5-oxopentanoate => 5-Aminolevulinate. Reaction R02272 (CBP52_13400), as in step 3 of module M00121.
(3) 5-Aminolevulinate => Porphobilinogen. Reaction R00036. No gene is listed for this step.
(4) Porphobilinogen => Hydroxymethylbilane. Reaction R00084 (CBP52_13385), as in step 5 of module M00121.
(5) Hydroxymethylbilane => Uroporphyrinogen III. Reaction R03165 (CBP52_08265, CBP52_13390), as in step 6 of module M00121.
(6) Uroporphyrinogen III => Precorrin 2. 2 S-Adenosyl-L-methionine + Uroporphyrinogen III <=> 2 S-Adenosyl-L-homocysteine + Precorrin 2 (R03194, EC 2.1.1.107). Catalysed by uroporphyrin-III C-methyltransferase / precorrin-2 dehydrogenase / sirohydrochlorin ferrochelatase: CBP52_05650, CBP52_08270.
(7) Precorrin 2 => Sirohydrochlorin. Precorrin 2 + NAD+ <=> Sirohydrochlorin + NADH + H+ (R03947, EC 1.3.1.76). Catalysed by uroporphyrin-III C-methyltransferase / precorrin-2 dehydrogenase / sirohydrochlorin ferrochelatase: CBP52_05650, CBP52_08270.
(8) Sirohydrochlorin => Siroheme. Siroheme + 2 H+ <=> Fe2+ + Sirohydrochlorin (R02864, EC 4.99.1.4). Catalysed by uroporphyrin-III C-methyltransferase / precorrin-2 dehydrogenase / sirohydrochlorin ferrochelatase: CBP52_05650, CBP52_08270.

Heme biosynthesis, bacteria, glutamyl-tRNA => coproporphyrin III => heme (module M00926, partly present)
(1) L-Glutamyl-tRNA(Glu) => (S)-4-Amino-5-oxopentanoate. Reaction R04109 (CBP52_13370), as in step 2 of module M00121.
(2) (S)-4-Amino-5-oxopentanoate => 5-Aminolevulinate. Reaction R02272 (CBP52_13400), as in step 3 of module M00121.
(3) 5-Aminolevulinate => Porphobilinogen. Reaction R00036. No gene is listed for this step.
(4) Porphobilinogen => Hydroxymethylbilane. Reaction R00084 (CBP52_13385), as in step 5 of module M00121.
(5) Hydroxymethylbilane => Uroporphyrinogen III. Reaction R03165 (CBP52_08265, CBP52_13390), as in step 6 of module M00121.
(6) Uroporphyrinogen III => Coproporphyrinogen III. Reaction R03197 (CBP52_13375), as in step 7 of module M00121.
(7) Coproporphyrinogen III => Coproporphyrin III. Reaction R04178. No gene is listed for this step.
(8) Coproporphyrin III => Fe-coproporphyrin III. Fe-coproporphyrin III + 2 H+ <=> Coproporphyrin III + Fe2+ (R11329, EC 4.99.1.9). Catalysed by protoporphyrin/coproporphyrin ferrochelatase: CBP52_08230.
(9) Fe-coproporphyrin III => Heme. Fe-coproporphyrin III + 2 Hydrogen peroxide <=> Heme + 2 CO2 + 4 H2O (R11522, EC 1.3.98.5). Catalysed by hydrogen peroxide-dependent heme synthase: CBP52_08225.

De novo pyrimidine biosynthesis, glutamine (+ PRPP) => UMP (module M00051, partly present)
(1) L-Glutamine => Carbamoyl phosphate. 2 ATP + L-Glutamine + HCO3- + H2O <=> 2 ADP + Orthophosphate + L-Glutamate + Carbamoyl phosphate (R00575, EC 6.3.5.5). Catalysed by carbamoyl-phosphate synthase large subunit: carB (CBP52_04435), CBP52_10415; carbamoyl-phosphate synthase small subunit: CBP52_04430.
(2) Carbamoyl phosphate => N-Carbamoyl-L-aspartate. Carbamoyl phosphate + L-Aspartate <=> Orthophosphate + N-Carbamoyl-L-aspartate (R01397, EC 2.1.3.2). Catalysed by aspartate carbamoyltransferase catalytic subunit: CBP52_04415.
(3) N-Carbamoyl-L-aspartate => (S)-Dihydroorotate. (S)-Dihydroorotate + H2O <=> N-Carbamoyl-L-aspartate (R01993, EC 3.5.2.3). Catalysed by dihydroorotase: CBP52_04420.
(4) (S)-Dihydroorotate => Orotate. (S)-Dihydroorotate + Quinone <=> Orotate + Hydroquinone (R01868, EC 1.3.5.2). Catalysed by dihydroorotate dehydrogenase: CBP52_06190.
(5) Orotate + 5-Phospho-alpha-D-ribose 1-diphosphate => Orotidine 5'-phosphate. Orotidine 5'-phosphate + Diphosphate <=> Orotate + 5-Phospho-alpha-D-ribose 1-diphosphate (R01870, EC 2.4.2.10). Catalysed by orotate phosphoribosyltransferase: CBP52_10980.
(6) Orotidine 5'-phosphate => UMP. Orotidine 5'-phosphate <=> UMP + CO2 (R00965, EC 4.1.1.23). Catalysed by orotidine-5'-phosphate decarboxylase: CBP52_04440.

Pantothenate biosynthesis, valine/L-aspartate => pantothenate (module M00119, partly present)
(1) L-Valine <=> 3-Methyl-2-oxobutanoic acid. L-Valine + 2-Oxoglutarate <=> 3-Methyl-2-oxobutanoic acid + L-Glutamate (R01214, EC 2.6.1.42). Catalysed by branched-chain amino acid aminotransferase: CBP52_05340.
(2) 3-Methyl-2-oxobutanoic acid => 2-Dehydropantoate. 5,10-Methylenetetrahydrofolate + 3-Methyl-2-oxobutanoic acid + H2O <=> Tetrahydrofolate + 2-Dehydropantoate (R01226, EC 2.1.2.11). Catalysed by 3-methyl-2-oxobutanoate hydroxymethyltransferase: CBP52_06385.
(3) 2-Dehydropantoate => (R)-Pantoate. Reaction R02472. No gene is listed for this step.
(4) New starting compound: L-Aspartate => beta-Alanine. L-Aspartate <=> beta-Alanine + CO2 (R00489, EC 4.1.1.11). Catalysed by aspartate 1-decarboxylase: CBP52_15895.
(5) (R)-Pantoate + beta-Alanine => Pantothenate. ATP + (R)-Pantoate + beta-Alanine <=> AMP + Diphosphate + Pantothenate (R02473, EC 6.3.2.1). Catalysed by pantoate--beta-alanine ligase: CBP52_15890.

Molybdenum cofactor biosynthesis, GTP => molybdenum cofactor (module M00880, partly present)
(1) GTP => (8S)-3',8-Cyclo-7,8-dihydroguanosine 5'-triphosphate. GTP + S-Adenosyl-L-methionine + Reduced acceptor <=> (8S)-3',8-Cyclo-7,8-dihydroguanosine 5'-triphosphate + 5'-Deoxyadenosine + L-Methionine + Acceptor (R09394, EC 4.1.99.22). Catalysed by GTP 3',8-cyclase: CBP52_14635.
(2) (8S)-3',8-Cyclo-7,8-dihydroguanosine 5'-triphosphate => Precursor Z. (8S)-3',8-Cyclo-7,8-dihydroguanosine 5'-triphosphate + H2O <=> Precursor Z + Diphosphate (R11372, EC 4.6.1.17). Catalysed by cyclic pyranopterin monophosphate synthase: CBP52_14605.
(3) Precursor Z => Molybdopterin. Precursor Z + 2 Thiocarboxy-[sulfur-carrier protein] <=> Molybdopterin + 2 Sulfur-carrier protein (R09395, EC 2.8.1.12). Catalysed by molybdopterin synthase catalytic subunit: CBP52_14640.
(4) Molybdopterin => Adenylated molybdopterin. Reaction R09726. No gene is listed for this step.
(5) Adenylated molybdopterin => Molybdoenzyme molybdenum cofactor. Adenylated molybdopterin + Molybdate <=> Molybdoenzyme molybdenum cofactor + AMP + H2O (R09735, EC 2.10.1.1). Catalysed by molybdopterin molybdotransferase: CBP52_14600, CBP52_16920.

C1-unit interconversion, prokaryotes (module M00140, partly present)
(1) Tetrahydrofolate => 5,10-Methylenetetrahydrofolate. 5,10-Methylenetetrahydrofolate + Glycine + H2O <=> Tetrahydrofolate + L-Serine (R00945, EC 2.1.2.1). Catalysed by glycine hydroxymethyltransferase: CBP52_08780.
(2) 5,10-Methylenetetrahydrofolate <=> 5,10-Methenyltetrahydrofolate. 5,10-Methylenetetrahydrofolate + NADP+ <=> 5,10-Methenyltetrahydrofolate + NADPH (R01220, EC 1.5.1.5). Catalysed by methylenetetrahydrofolate dehydrogenase (NADP+) / methenyltetrahydrofolate cyclohydrolase: CBP52_08775, CBP52_13190.
(3) 5,10-Methenyltetrahydrofolate <=> 10-Formyltetrahydrofolate. 5,10-Methenyltetrahydrofolate + H2O <=> 10-Formyltetrahydrofolate + H+ (R01655, EC 3.5.4.9). Catalysed by methylenetetrahydrofolate dehydrogenase (NADP+) / methenyltetrahydrofolate cyclohydrolase: CBP52_08775, CBP52_13190.
(4) 10-Formyltetrahydrofolate => Tetrahydrofolate. Reaction R00943. No gene is listed for this step.

Thiamine biosynthesis, archaea, AIR (+ NAD+) => TMP/TPP (module M00896, partly present)
(1) Glycine + NAD+ => ADP-5-ethyl-4-methylthiazole-2-carboxylate. Reaction R12026. No gene is listed for this step.
(2) ADP-5-ethyl-4-methylthiazole-2-carboxylate => 2-(2-Carboxy-4-methylthiazol-5-yl)ethyl phosphate. Reaction R10711. No gene is listed for this step.
(3) New starting compound: Aminoimidazole ribotide => 4-Amino-2-methyl-5-(phosphooxymethyl)pyrimidine. Reaction R03472. No gene is listed for this step.
(4) 4-Amino-2-methyl-5-(phosphooxymethyl)pyrimidine => 4-Amino-5-hydroxymethyl-2-methylpyrimidine diphosphate. ATP + 4-Amino-2-methyl-5-(phosphooxymethyl)pyrimidine <=> ADP + 4-Amino-5-hydroxymethyl-2-methylpyrimidine diphosphate (R04509, EC 2.7.4.7). Catalysed by hydroxymethylpyrimidine/phosphomethylpyrimidine kinase: CBP52_03550.
(5) 4-Amino-5-hydroxymethyl-2-methylpyrimidine diphosphate + 2-(2-Carboxy-4-methylthiazol-5-yl)ethyl phosphate => Thiamin monophosphate. 4-Amino-5-hydroxymethyl-2-methylpyrimidine diphosphate + 2-(2-Carboxy-4-methylthiazol-5-yl)ethyl phosphate <=> Thiamin monophosphate + Diphosphate + CO2 (R10712, EC 2.5.1.3). Catalysed by thiamine-phosphate pyrophosphorylase: CBP52_03545.
(6) Thiamin monophosphate => Thiamin diphosphate. ATP + Thiamin monophosphate <=> ADP + Thiamin diphosphate (R00617, EC 2.7.4.16). Catalysed by thiamine-monophosphate kinase: CBP52_07700.

Further reactions
* Malonyl-[acp] methyl ester => 3-Ketoglutaryl-[acp] methyl ester. Malonyl-[acp] methyl ester + Malonyl-[acyl-carrier protein] <=> 3-Ketoglutaryl-[acp] methyl ester + CO2 + Acyl-carrier protein (R10115, EC 2.3.1.179). Catalysed by 3-oxoacyl-[acyl-carrier-protein] synthase II: CBP52_06505.
* 3-Ketoglutaryl-[acp] methyl ester => 3-Hydroxyglutaryl-[acp] methyl ester. 3-Ketoglutaryl-[acp] methyl ester + NADPH + H+ <=> 3-Hydroxyglutaryl-[acp] methyl ester + NADP+ (R10116, EC 1.1.1.100). Catalysed by 3-oxoacyl-[acyl-carrier protein] reductase: CBP52_10800, CBP52_12465.
* Glutaryl-[acp] methyl ester => 3-Ketopimeloyl-[acp] methyl ester. Glutaryl-[acp] methyl ester + Malonyl-[acyl-carrier protein] <=> 3-Ketopimeloyl-[acp] methyl ester + CO2 + Acyl-carrier protein (R10119, EC 2.3.1.179). Catalysed by 3-oxoacyl-[acyl-carrier-protein] synthase II: CBP52_06505.
* 3-Ketopimeloyl-[acp] methyl ester => 3-Hydroxypimeloyl-[acp] methyl ester. 3-Ketopimeloyl-[acp] methyl ester + NADPH + H+ <=> 3-Hydroxypimeloyl-[acp] methyl ester + NADP+ (R10120, EC 1.1.1.100). Catalysed by 3-oxoacyl-[acyl-carrier protein] reductase: CBP52_10800, CBP52_12465.
* 2-Methoxy-6-all-trans-polyprenyl-1,4-benzoquinol => 5-Methoxy-2-methyl-3-(all-trans-polyprenyl)benzene-1,4-diol. S-Adenosyl-L-methionine + 2-Methoxy-6-all-trans-polyprenyl-1,4-benzoquinol <=> S-Adenosyl-L-homocysteine + 5-Methoxy-2-methyl-3-(all-trans-polyprenyl)benzene-1,4-diol (R09737, EC 2.1.1.201). Catalysed by demethylmenaquinone methyltransferase / 2-methoxy-6-polyprenyl-1,4-benzoquinol methylase: CBP52_09960.
* N1-(5-Phospho-alpha-D-ribosyl)-5,6-dimethylbenzimidazole => alpha-Ribazole. N1-(5-Phospho-alpha-D-ribosyl)-5,6-dimethylbenzimidazole + H2O <=> alpha-Ribazole + Orthophosphate (R04594, EC 3.1.3.73). Catalysed by ribonuclease H / adenosylcobalamin/alpha-ribazole phosphatase: CBP52_06440.
* D-Fructose 6-phosphate => D-Mannose 6-phosphate. D-Mannose 6-phosphate <=> D-Fructose 6-phosphate (R00772, EC 5.3.1.8). Catalysed by mannose-6-phosphate isomerase: CBP52_08140.
* D-Glucose 1-phosphate => UDP-glucose. UTP + D-Glucose 1-phosphate <=> Diphosphate + UDP-glucose (R00289, EC 2.7.7.9). Catalysed by UTP--glucose-1-phosphate uridylyltransferase: CBP52_16915.
* UDP-glucose => UDP-glucuronate. UDP-glucose + H2O + 2 NAD+ <=> UDP-glucuronate + 2 NADH + 2 H+ (R00286, EC 1.1.1.22). Catalysed by UDPglucose 6-dehydrogenase: CBP52_16550.
* 2-Oxo-3-hydroxy-4-phosphobutanoate <=> O-Phospho-4-hydroxy-L-threonine. O-Phospho-4-hydroxy-L-threonine + 2-Oxoglutarate <=> 2-Oxo-3-hydroxy-4-phosphobutanoate + L-Glutamate (R05085, EC 2.6.1.52). Catalysed by phosphoserine aminotransferase: CBP52_16570.
* Pyridoxine phosphate => Pyridoxal phosphate. Pyridoxine phosphate + Oxygen <=> Hydrogen peroxide + Pyridoxal phosphate (R00278, EC 1.4.3.5). Catalysed by pyridoxamine 5'-phosphate oxidase: CBP52_12265.
* Thiamin monophosphate => Thiamine. Thiamin monophosphate + H2O <=> Thiamine + Orthophosphate (R02135, EC 3.1.3.1). Catalysed by alkaline phosphatase: CBP52_11820.
* Coenzyme F420-0 => Coenzyme F420-1. Coenzyme F420-0 + GTP + L-Glutamate <=> Coenzyme F420-1 + GDP + Orthophosphate (R09399, EC 6.3.2.31). Catalysed by coenzyme F420-0:L-glutamate ligase / coenzyme F420-1:gamma-L-glutamate ligase: CBP52_02585.
* Coenzyme F420-1 => Coenzyme F420. Coenzyme F420-1 + GTP + L-Glutamate <=> Coenzyme F420 + GDP + Orthophosphate (R09400, EC 6.3.2.34). Catalysed by coenzyme F420-0:L-glutamate ligase / coenzyme F420-1:gamma-L-glutamate ligase: CBP52_02585.
* Fe-coproporphyrin III => Heme. Fe-coproporphyrin III + 2 S-Adenosyl-L-methionine <=> Heme + 2 CO2 + 2 5'-Deoxyadenosine + 2 L-Methionine (R12002, EC 1.3.98.6). Catalysed by AdoMet-dependent heme synthase: CBP52_00550.
* D-Ribose 5-phosphate + D-Glyceraldehyde 3-phosphate + L-Glutamine => Pyridoxal phosphate. D-Ribose 5-phosphate + D-Glyceraldehyde 3-phosphate + L-Glutamine <=> Pyridoxal phosphate + L-Glutamate + 3 H2O + Orthophosphate (R10089, EC 4.3.3.6). Catalysed by pyridoxal 5'-phosphate synthase pdxS subunit: CBP52_05295; pyridoxal 5'-phosphate synthase pdxT subunit: CBP52_05280.
* Chorismate => 4-Amino-4-deoxychorismate. Chorismate + L-Glutamine <=> 4-Amino-4-deoxychorismate + L-Glutamate (R01716, EC 2.6.1.85). Catalysed by para-aminobenzoate synthetase component II: CBP52_13675; para-aminobenzoate synthetase component I: CBP52_05345.
* Phylloquinone => Phylloquinol. Phylloquinone + NADH + H+ <=> Phylloquinol + NAD+ (R03816, EC 1.6.5.2). Catalysed by NAD(P)H dehydrogenase (quinone): CBP52_12070.
* Heme => Heme O. Heme + H2O + trans,trans-Farnesyl diphosphate <=> Heme O + Diphosphate (R07411, EC 2.5.1.141). Catalysed by heme o synthase: CBP52_04910.
* Heme O => Heme A. Heme O + H2O + 2 Acceptor <=> Heme A + 2 Reduced acceptor (R07412, EC 1.17.99.9). Catalysed by heme a synthase: CBP52_03715.
* GTP => 7,8-Dihydroneopterin 3'-triphosphate. GTP + H2O <=> 7,8-Dihydroneopterin 3'-triphosphate + Formate (R00424, EC 3.5.4.16). Catalysed by GTP cyclohydrolase IA: CBP52_15840.
* 4-Methyl-5-(2-phosphooxyethyl)thiazole + 4-Amino-5-hydroxymethyl-2-methylpyrimidine diphosphate => Thiamin monophosphate. 4-Amino-5-hydroxymethyl-2-methylpyrimidine diphosphate + 4-Methyl-5-(2-phosphooxyethyl)thiazole <=> Diphosphate + Thiamin monophosphate (R03223, EC 2.5.1.3). Catalysed by thiamine-phosphate pyrophosphorylase: CBP52_03545.
* Menaquinone => Menaquinol. Menaquinone + H+ + NADH <=> Menaquinol + NAD+ (R02964, EC 1.6.5.2). Catalysed by NAD(P)H dehydrogenase (quinone): CBP52_12070.
* NAD+ => NADP+. ATP + NAD+ <=> ADP + NADP+ (R00104, EC 2.7.1.23). Catalysed by NAD+ kinase: CBP52_03665.
* Dihydrofolate <=> Folate. Dihydrofolate + NAD+ <=> Folate + NADH + H+ (R02235, EC 1.5.1.3). Catalysed by dihydrofolate reductase: CBP52_03005.
* Folate => Tetrahydrofolate. Tetrahydrofolate + 2 NAD+ <=> Folate + 2 NADH + 2 H+ (R00937, EC 1.5.1.3). Catalysed by dihydrofolate reductase: CBP52_03005.
* Tetrahydrofolate <=> THF-L-glutamate. ATP + Tetrahydrofolate + L-Glutamate <=> ADP + Orthophosphate + THF-L-glutamate (R00942, EC 6.3.2.17). Catalysed by dihydrofolate synthase / folylpolyglutamate synthase: CBP52_02660.
* Folate => Tetrahydrofolate. Tetrahydrofolate + 2 NADP+ <=> Folate + 2 NADPH + 2 H+ (R00940, EC 1.5.1.3). Catalysed by dihydrofolate reductase: CBP52_03005.
* Dihydrofolate <=> Folate. Dihydrofolate + NADP+ <=> Folate + NADPH + H+ (R02236, EC 1.5.1.3). Catalysed by dihydrofolate reductase: CBP52_03005.
* 4-Amino-5-hydroxymethyl-2-methylpyrimidine => 4-Amino-2-methyl-5-(phosphooxymethyl)pyrimidine. ATP + 4-Amino-5-hydroxymethyl-2-methylpyrimidine <=> ADP + 4-Amino-2-methyl-5-(phosphooxymethyl)pyrimidine (R03471, EC 2.7.1.49). Catalysed by hydroxymethylpyrimidine/phosphomethylpyrimidine kinase: CBP52_03550.
* 5-(2-Hydroxyethyl)-4-methylthiazole => 4-Methyl-5-(2-phosphooxyethyl)thiazole. ATP + 5-(2-Hydroxyethyl)-4-methylthiazole <=> ADP + 4-Methyl-5-(2-phosphooxyethyl)thiazole (R04448, EC 2.7.1.50). Catalysed by hydroxyethylthiazole kinase: CBP52_03540.
* Enzyme N6-(dihydrolipoyl)lysine <=> Enzyme N6-(lipoyl)lysine. Enzyme N6-(dihydrolipoyl)lysine + NAD+ <=> Enzyme N6-(lipoyl)lysine + NADH + H+ (R07618, EC 1.8.1.4). Catalysed by dihydrolipoyl dehydrogenase: CBP52_06215.
* L-Methionine => S-Adenosyl-L-methionine. Orthophosphate + Diphosphate + S-Adenosyl-L-methionine <=> ATP + L-Methionine + H2O (R00177, EC 2.5.1.6). Catalysed by S-adenosylmethionine synthetase: CBP52_04465.
* Nicotinamide => Nicotinate. Nicotinamide + H2O <=> Nicotinate + Ammonia (R01268, EC 3.5.1.19). Catalysed by nicotinamidase/pyrazinamidase: CBP52_16985.
* Nicotinate => Nicotinate D-ribonucleotide. Nicotinate D-ribonucleotide + Diphosphate + ADP + Orthophosphate <=> Nicotinate + 5-Phospho-alpha-D-ribose 1-diphosphate + ATP + H2O + H+ (R01724, EC 6.3.4.21). Catalysed by nicotinate phosphoribosyltransferase: CBP52_02095.
* L-Cysteine => [Enzyme]-S-sulfanylcysteine. [Enzyme]-cysteine + L-Cysteine <=> [Enzyme]-S-sulfanylcysteine + L-Alanine (R07460, EC 2.8.1.7). Catalysed by cysteine desulfurase: CBP52_01145, CBP52_06035.
* Octanoic acid => [Lipoyl-carrier protein E2]-N6-octanoyl-L-lysine. ATP + Octanoic acid + Lipoyl-carrier protein E2 <=> [Lipoyl-carrier protein E2]-N6-octanoyl-L-lysine + AMP + Diphosphate (R12429, EC 6.3.1.20). Catalysed by lipoate---protein ligase: CBP52_01345.
* 7,8-Dihydrobiopterin => Tetrahydrobiopterin. Tetrahydrobiopterin + NADP+ <=> 7,8-Dihydrobiopterin + NADPH + H+ (R11765, EC 1.5.1.3). Catalysed by dihydrofolate reductase: CBP52_03005.
* THF-polyglutamate <=> THF-polyglutamate. ATP + THF-polyglutamate(n) + L-Glutamate <=> ADP + Orthophosphate + THF-polyglutamate(n+1) (R04241, EC 6.3.2.17). Catalysed by dihydrofolate synthase / folylpolyglutamate synthase: CBP52_02660.

Modules complete in this genome
* Adenine ribonucleotide biosynthesis, IMP => ADP,ATP (M00049)
* Pyrimidine ribonucleotide biosynthesis, UMP => UDP/UTP,CDP/CTP (M00052)
* NAD biosynthesis, aspartate => quinolinate => NAD (M00115)
* Coenzyme A biosynthesis, pantothenate => CoA (M00120)
* Lipoic acid biosynthesis, plants and bacteria, octanoyl-ACP => dihydrolipoyl-E2/H (M00881)
* Pyridoxal phosphate biosynthesis, R5P + glyceraldehyde-3P + glutamine => pyridoxal-P (M00916)
